One subsystem of AGORA2 Enterococcus faecalis Merz89, a genome-scale metabolic model of Enterococcus faecalis Merz89, version 2.01: 16 reactions and 12 genes.

1. Cytosine Deaminase, EC 3.5.4.1
   cytosine + H2O + H+ => Ammonium + uracil  (cytosol)
   Genes: WU3_RS03860 or WU3_RS15280 or WU3_RS15335 or WU3_RS03865

2. Pyrimidine-Nucleoside Phosphorylase (Uracil), EC 2.4.2.2, 2.4.2.3
   phosphate + Uridine <=> alpha-D-Ribose 1-phosphate + uracil  (cytosol)
   Genes: WU3_RS14485

3. pyrimidine nucleoside phosphorylase cytosine, EC 2.4.2.2
   cytosine + alpha-D-Ribose 1-phosphate <=> Cytidine + phosphate  (cytosol)
   Genes: WU3_RS14485

4. Cytidine Deaminase, EC 3.5.4.5
   Cytidine + H2O + H+ => Ammonium + Uridine  (cytosol)
   Genes: WU3_RS14495

5. DCMP Deaminase, EC 3.5.4.12
   dCMP + H2O + H+ <=> dUMP + Ammonium  (cytosol)
   Genes: WU3_RS09230

6. 5-Nucleotidase (dUMP), EC 3.1.3.5, 3.1.3.89
   dUMP + H2O => Deoxyuridine + phosphate  (cytosol)
   Genes: WU3_RS14120

7. NAD dependent dihydoorotic acid dehydrogenase
   (S)-dihydroorotate + NAD+ => H+ + NADH + Orotate  (cytosol)
   Genes: 1169250.3.1604_11.peg or 1169250.3.1605_10.peg

8. Dihydropyrimidinase (5, 6-Dihydrouracil), EC 3.5.2.2
   5,6-dihydrouracil + H2O => N-carbamoyl-beta-alaninate + H+  (cytosol)
   Genes: WU3_RS09635

9. Dihydropyrimidinase (Dihydrothymine), EC 3.5.2.2
   5,6-dihydrothymine + H2O => 3-Ureidoisobutyrate + H+  (cytosol)
   Genes: WU3_RS09635

10. DUTP Diphosphatase, EC 3.6.1.-, 3.6.1.23, 3.6.1.9
   dUTP + H2O => dUMP + H+ + Diphosphate  (cytosol)
   Genes: WU3_RS14030

11. 5-Methylcytosine aminohydrolase, EC 3.5.4.1
   5-Methylcytosine + H2O + H+ => Ammonium + Thymine  (cytosol)
   Genes: WU3_RS15335 or WU3_RS15280 or WU3_RS03865 or WU3_RS03860

12. 5-Nucleotidase (UMP), EC 3.1.3.5
   H2O + UMP => phosphate + Uridine  (cytosol)
   Genes: WU3_RS14120

13. 5-Nucleotidase (dCMP), EC 3.1.3.5, 3.1.3.89
   dCMP + H2O => Deoxycytidine + phosphate  (cytosol)
   Genes: WU3_RS14120

14. Deoxycytidine Deaminase, EC 3.5.4.5
   Deoxycytidine + H2O + H+ => Deoxyuridine + Ammonium  (cytosol)
   Genes: WU3_RS14495

15. 5-Nucleotidase (CMP), EC 3.1.3.5, 3.1.3.91
   CMP + H2O => Cytidine + phosphate  (cytosol)
   Genes: WU3_RS14120

16. 5-Nucleotidase (dTMP), EC 3.1.3.35, 3.1.3.5, 3.1.3.89
   dTMP + H2O => phosphate + Thymidine  (cytosol)
   Genes: WU3_RS14120

Genes: WU3_RS03860, WU3_RS15280, WU3_RS15335, WU3_RS03865, WU3_RS14495, WU3_RS09230, 1169250.3.1604_11.peg, 1169250.3.1605_10.peg, WU3_RS09635, WU3_RS14030, WU3_RS14120, WU3_RS14485

Subsystem: Pyrimidine catabolism